One subsystem of model_modified (SysBioChalmers/EnzymeConstrained_humanModels), a genome-scale metabolic model of Homo sapiens: 73 reactions and 33 genes.

1. HMR_0453, EC 1.1.1.1, 1.1.1.2, 1.1.1.21, 1.1.1.72
   glyceraldehyde + H+ + NADPH <=> glycerol + NADP+  (cytosol)
   Genes: AKR1B1 or AKR1A1 or ADH5
   Evidence: PMID 11716357, 6753936, 6815419, 8916913, 9693960

2. HMR_0456, EC 1.2.1.3
   glyceraldehyde + H2O + NAD+ => glycerate + 2 H+ + NADH  (cytosol)
   Genes: ALDH3A2 or ALDH1B1 or ALDH9A1
   Evidence: PMID 12705826, 170276, 6189823, 6285247, 8155713

3. HMR_0458, EC 1.1.1.1, 1.1.1.2, 1.1.1.21, 1.1.1.72
   glycerol + NADP+ => glyceraldehyde + H+ + NADPH  (mitochondria)
   Genes: AKR1B1 or AKR1A1 or ADH5
   Evidence: PMID 11716357, 6753936, 6815419, 8916913, 9693960

4. HMR_0459, EC 1.2.1.3
   glyceraldehyde + H2O + NAD+ => glycerate + 2 H+ + NADH  (mitochondria)
   Genes: ALDH3A2 or ALDH1B1 or ALDH9A1
   Evidence: PMID 12705826, 170276, 6189823, 6285247, 8155713

5. HMR_0486, EC 2.3.1.15
   lauroyl-CoA + sn-glycerol-3-phosphate => 1-acylglycerol-3P-laur + CoA  (cytosol)
   Genes: GPAM or GPAT3 or GPAT4 or GPAT2
   Evidence: PMID 12573444, 17170135, 17389595

6. HMR_0487, EC 2.3.1.15
   sn-glycerol-3-phosphate + tridecanoyl-CoA => 1-acylglycerol-3P-tridec + CoA  (cytosol)
   Genes: GPAM or GPAT3 or GPAT4 or GPAT2
   Evidence: PMID 12573444, 17170135, 17389595

7. HMR_0488, EC 2.3.1.15
   myristoyl-CoA + sn-glycerol-3-phosphate => 1-acylglycerol-3P-myrist + CoA  (cytosol)
   Genes: GPAM or GPAT3 or GPAT4 or GPAT2
   Evidence: PMID 12573444, 17170135, 17389595

8. HMR_0489, EC 2.3.1.15
   (9E)-tetradecenoyl-CoA + sn-glycerol-3-phosphate => 1-acylglycerol-3P-9-tetrade + CoA  (cytosol)
   Genes: GPAM or GPAT3 or GPAT4 or GPAT2
   Evidence: PMID 12573444, 17170135, 17389595

9. HMR_0490, EC 2.3.1.15
   (7Z)-tetradecenoyl-CoA + 2 H+ + sn-glycerol-3-phosphate => 1-acylglycerol-3P-7-tetrade + CoA  (cytosol)
   Genes: GPAM or GPAT3 or GPAT4 or GPAT2
   Evidence: PMID 12573444, 17170135, 17389595

10. HMR_0491, EC 2.3.1.15
   5-tetradecenoyl-CoA + sn-glycerol-3-phosphate => 1-acylglycerol-3P-5-tetrade + CoA  (cytosol)
   Genes: GPAM or GPAT3 or GPAT4 or GPAT2
   Evidence: PMID 12573444, 17170135, 17389595

11. HMR_0492, EC 2.3.1.15
   pentadecanoyl-CoA + sn-glycerol-3-phosphate => 1-acylglycerol-3P-pentade + CoA  (cytosol)
   Genes: GPAM or GPAT3 or GPAT4 or GPAT2
   Evidence: PMID 12573444, 17170135, 17389595

12. HMR_0493, EC 2.3.1.15
   palmitoyl-CoA + sn-glycerol-3-phosphate => 1-acylglycerol-3P-palm + CoA  (cytosol)
   Genes: GPAM or GPAT3 or GPAT4 or GPAT2
   Evidence: PMID 12573444, 17170135, 17389595

13. HMR_0494, EC 2.3.1.15
   palmitoleoyl-CoA + sn-glycerol-3-phosphate => 1-acylglycerol-3P-palmn + CoA  (cytosol)
   Genes: GPAM or GPAT3 or GPAT4 or GPAT2
   Evidence: PMID 12573444, 17170135, 17389595

14. HMR_0495, EC 2.3.1.15
   7-hexadecenoyl-CoA + sn-glycerol-3-phosphate => 1-acylglycerol-3P-7-hexade + CoA  (cytosol)
   Genes: GPAM or GPAT3 or GPAT4 or GPAT2
   Evidence: PMID 12573444, 17170135, 17389595

15. HMR_0496, EC 2.3.1.15
   heptadecanoyl-CoA + sn-glycerol-3-phosphate => 1-acylglycerol-3P-heptade + CoA  (cytosol)
   Genes: GPAM or GPAT3 or GPAT4 or GPAT2
   Evidence: PMID 12573444, 17170135, 17389595

16. HMR_0497, EC 2.3.1.15
   (10Z)-heptadecenoyl-CoA + sn-glycerol-3-phosphate => 1-acylglycerol-3P-10-heptade + CoA  (cytosol)
   Genes: GPAM or GPAT3 or GPAT4 or GPAT2
   Evidence: PMID 12573444, 17170135, 17389595

17. HMR_0498, EC 2.3.1.15
   9-heptadecenoyl-CoA + sn-glycerol-3-phosphate => 1-acylglycerol-3P-9-heptade + CoA  (cytosol)
   Genes: GPAM or GPAT3 or GPAT4 or GPAT2
   Evidence: PMID 12573444, 17170135, 17389595

18. HMR_0499, EC 2.3.1.15
   sn-glycerol-3-phosphate + stearoyl-CoA => 1-acylglycerol-3P-stea + CoA  (cytosol)
   Genes: GPAM or GPAT3 or GPAT4 or GPAT2
   Evidence: PMID 12573444, 17170135, 17389595

19. HMR_0500, EC 2.3.1.15
   (13Z)-octadecenoyl-CoA + sn-glycerol-3-phosphate => 1-acylglycerol-3P-13-octade + CoA  (cytosol)
   Genes: GPAM or GPAT3 or GPAT4 or GPAT2
   Evidence: PMID 12573444, 17170135, 17389595

20. HMR_0501, EC 2.3.1.15
   cis-vaccenoyl-CoA + sn-glycerol-3-phosphate => 1-acylglycerol-3P-cis-vac + CoA  (cytosol)
   Genes: GPAM or GPAT3 or GPAT4 or GPAT2
   Evidence: PMID 12573444, 17170135, 17389595

21. HMR_0502, EC 2.3.1.15
   oleoyl-CoA + sn-glycerol-3-phosphate => 1-acylglycerol-3P-ol + CoA  (cytosol)
   Genes: GPAM or GPAT3 or GPAT4 or GPAT2
   Evidence: PMID 12573444, 17170135, 17389595

22. HMR_0503, EC 2.3.1.15
   (9E)-octadecenoyl-CoA + sn-glycerol-3-phosphate => 1-acylglycerol-3P-9-octade + CoA  (cytosol)
   Genes: GPAM or GPAT3 or GPAT4 or GPAT2
   Evidence: PMID 12573444, 17170135, 17389595

23. HMR_0504, EC 2.3.1.15
   (7Z)-octadecenoyl-CoA + sn-glycerol-3-phosphate => 1-acylglycerol-3P-7-octade + CoA  (cytosol)
   Genes: GPAM or GPAT3 or GPAT4 or GPAT2
   Evidence: PMID 12573444, 17170135, 17389595

24. HMR_0505, EC 2.3.1.15
   (6Z,9Z)-octadecadienoyl-CoA + sn-glycerol-3-phosphate => 1-acylglycerol-3P-6,9-octa + CoA  (cytosol)
   Genes: GPAM or GPAT3 or GPAT4 or GPAT2
   Evidence: PMID 12573444, 17170135, 17389595

25. HMR_0506, EC 2.3.1.15
   nonadecanoyl-CoA + sn-glycerol-3-phosphate => 1-acylglycerol-3P-nanode + CoA  (cytosol)
   Genes: GPAM or GPAT3 or GPAT4 or GPAT2

26. HMR_0507, EC 2.3.1.15
   eicosanoyl-CoA + sn-glycerol-3-phosphate => 1-acylglycerol-3P-eico + CoA  (cytosol)
   Genes: GPAM or GPAT3 or GPAT4 or GPAT2
   Evidence: PMID 12573444, 17170135, 17389595

27. HMR_0508, EC 2.3.1.15
   (13Z)-eicosenoyl-CoA + sn-glycerol-3-phosphate => 1-acylglycerol-3P-13-eicose + CoA  (cytosol)
   Genes: GPAM or GPAT3 or GPAT4 or GPAT2
   Evidence: PMID 12573444, 17170135, 17389595

28. HMR_0509, EC 2.3.1.15
   (11Z)-eicosenoyl-CoA + sn-glycerol-3-phosphate => 1-acylglycerol-3P-11-eico + CoA  (cytosol)
   Genes: GPAM or GPAT3 or GPAT4 or GPAT2
   Evidence: PMID 12573444, 17170135, 17389595

29. HMR_0510, EC 2.3.1.15
   9-eicosenoyl-CoA + sn-glycerol-3-phosphate => 1-acylglycerol-3P-9-eicose + CoA  (cytosol)
   Genes: GPAM or GPAT3 or GPAT4 or GPAT2
   Evidence: PMID 12573444, 17170135, 17389595

30. HMR_0511, EC 2.3.1.15
   (8Z,11Z)-eicosadienoyl-CoA + sn-glycerol-3-phosphate => 1-acylglycerol-3P-8,11-eico + CoA  (cytosol)
   Genes: GPAM or GPAT3 or GPAT4 or GPAT2
   Evidence: PMID 12573444, 17170135, 17389595

31. HMR_0512, EC 2.3.1.15
   (5Z,8Z,11Z)-eicosatrienoyl-CoA + sn-glycerol-3-phosphate => 1-acylglycerol-3P-5,8,11-eico + CoA  (cytosol)
   Genes: GPAM or GPAT3 or GPAT4 or GPAT2
   Evidence: PMID 12573444, 17170135, 17389595

32. HMR_0513, EC 2.3.1.15
   heneicosanoyl-CoA + sn-glycerol-3-phosphate => 1-acylglycerol-3P-heneico + CoA  (cytosol)
   Genes: GPAM or GPAT3 or GPAT4 or GPAT2

33. HMR_0514, EC 2.3.1.15
   docosanoyl-CoA + sn-glycerol-3-phosphate => 1-acylglycerol-3P-docosa + CoA  (cytosol)
   Genes: GPAM or GPAT3 or GPAT4 or GPAT2
   Evidence: PMID 12573444, 17170135, 17389595

34. HMR_0515, EC 2.3.1.15
   (13Z)-docosenoyl-CoA + sn-glycerol-3-phosphate => 1-acylglycerol-3P-13-docose + CoA  (cytosol)
   Genes: GPAM or GPAT3 or GPAT4 or GPAT2
   Evidence: PMID 12573444, 17170135, 17389595

35. HMR_0516, EC 2.3.1.15
   (11Z)-docosenoyl-CoA + sn-glycerol-3-phosphate => 1-acylglycerol-3P-11-docose + CoA  (cytosol)
   Genes: GPAM or GPAT3 or GPAT4 or GPAT2
   Evidence: PMID 12573444, 17170135, 17389595

36. HMR_0517, EC 2.3.1.15
   sn-glycerol-3-phosphate + tricosanoyl-CoA => 1-acylglycerol-3P-trico + CoA  (cytosol)
   Genes: GPAM or GPAT3 or GPAT4 or GPAT2
   Evidence: PMID 12573444, 17170135, 17389595

37. HMR_0518, EC 2.3.1.15
   sn-glycerol-3-phosphate + tetracosanoyl-CoA => 1-acylglycerol-3P-tetraco + CoA  (cytosol)
   Genes: GPAM or GPAT3 or GPAT4 or GPAT2
   Evidence: PMID 12573444, 17170135, 17389595

38. HMR_0519, EC 2.3.1.15
   (15Z)-tetracosenoyl-CoA + sn-glycerol-3-phosphate => 1-acylglycerol-3P-15-tetra + CoA  (cytosol)
   Genes: GPAM or GPAT3 or GPAT4 or GPAT2
   Evidence: PMID 12573444, 17170135, 17389595

39. HMR_0520, EC 2.3.1.15
   hexacosanoyl-CoA + sn-glycerol-3-phosphate => 1-acylglycerol-3P-hexacosa + CoA  (cytosol)
   Genes: GPAM or GPAT3 or GPAT4 or GPAT2
   Evidence: PMID 12573444, 17170135, 17389595

40. HMR_0521, EC 2.3.1.15
   hexacosenoyl-CoA + sn-glycerol-3-phosphate => 1-acylglycerol-3P-hexecose + CoA  (cytosol)
   Genes: GPAM or GPAT3 or GPAT4 or GPAT2
   Evidence: PMID 12573444, 17170135, 17389595

41. HMR_0522, EC 2.3.1.15
   linolenoyl-CoA + sn-glycerol-3-phosphate => 1-acylglycerol-3P-linolen + CoA  (cytosol)
   Genes: GPAM or GPAT3 or GPAT4 or GPAT2
   Evidence: PMID 12573444, 17170135, 17389595

42. HMR_0523, EC 2.3.1.15
   (6Z,9Z,12Z,15Z)-octadecatetraenoyl-CoA + sn-glycerol-3-phosphate => 1-acylglycerol-3P-6,9,12,15-octa + CoA  (cytosol)
   Genes: GPAM or GPAT3 or GPAT4 or GPAT2
   Evidence: PMID 12573444, 17170135, 17389595

43. HMR_0524, EC 2.3.1.15
   (8Z,11Z,14Z,17Z)-eicosatetraenoyl-CoA + sn-glycerol-3-phosphate => 1-acylglycerol-3P-8,11,14,17-eico + CoA  (cytosol)
   Genes: GPAM or GPAT3 or GPAT4 or GPAT2
   Evidence: PMID 12573444, 17170135, 17389595

44. HMR_0525, EC 2.3.1.15
   (5Z,8Z,11Z,14Z,17Z)-eicosapentaenoyl-CoA + sn-glycerol-3-phosphate => 1-acylglycerol-3P-5,8,11,14,17-eico + CoA  (cytosol)
   Genes: GPAM or GPAT3 or GPAT4 or GPAT2
   Evidence: PMID 12573444, 17170135, 17389595

45. HMR_0526, EC 2.3.1.15
   (7Z,10Z,13Z,16Z,19Z)-docosapentaenoyl-CoA + sn-glycerol-3-phosphate => 1-acylglycerol-3P-7,10,13,16,19-docosa + CoA  (cytosol)
   Genes: GPAM or GPAT3 or GPAT4 or GPAT2
   Evidence: PMID 12573444, 17170135, 17389595

46. HMR_0527, EC 2.3.1.15
   (9Z,12Z,15Z,18Z,21Z)-tetracosapentaenoyl-CoA + sn-glycerol-3-phosphate => 1-acylglycerol-3P-9,12,15,18,21-tetra + CoA  (cytosol)
   Genes: GPAM or GPAT3 or GPAT4 or GPAT2
   Evidence: PMID 12573444, 17170135, 17389595

47. HMR_0528, EC 2.3.1.15
   (6Z,9Z,12Z,15Z,18Z,21Z)-tetracosahexaenoyl-CoA + sn-glycerol-3-phosphate => 1-acylglycerol-3P-6,9,12,15,18,21-tetra + CoA  (cytosol)
   Genes: GPAM or GPAT3 or GPAT4 or GPAT2
   Evidence: PMID 12573444, 17170135, 17389595

48. HMR_0529, EC 2.3.1.15
   (4Z,7Z,10Z,13Z,16Z,19Z)-docosahexaenoyl-CoA + sn-glycerol-3-phosphate => 1-acylglycerol-3P-4,7,10,13,16,19-doco + CoA  (cytosol)
   Genes: GPAM or GPAT3 or GPAT4 or GPAT2
   Evidence: PMID 12573444, 17170135, 17389595

49. HMR_0530, EC 2.3.1.15
   (11Z,14Z,17Z)-eicosatrienoyl-CoA + sn-glycerol-3-phosphate => 1-acylglycerol-3P-11,14,17-eico + CoA  (cytosol)
   Genes: GPAM or GPAT3 or GPAT4 or GPAT2
   Evidence: PMID 12573444, 17170135, 17389595

50. HMR_0531, EC 2.3.1.15
   13,16,19-docosatrienoyl-CoA + sn-glycerol-3-phosphate => 1-acylglycerol-3P-13,16,19-doco + CoA  (cytosol)
   Genes: GPAM or GPAT3 or GPAT4 or GPAT2
   Evidence: PMID 12573444, 17170135, 17389595

51. HMR_0532, EC 2.3.1.15
   10,13,16,19-docosatetraenoyl-CoA + sn-glycerol-3-phosphate => 1-acylglycerol-3P-10,13,16,19-doco + CoA  (cytosol)
   Genes: GPAM or GPAT3 or GPAT4 or GPAT2
   Evidence: PMID 12573444, 17170135, 17389595

52. HMR_0533, EC 2.3.1.15
   12,15,18,21-tetracosatetraenoyl-CoA + sn-glycerol-3-phosphate => 1-acylglycerol-3P-12,15,18,21-tetra + CoA  (cytosol)
   Genes: GPAM or GPAT3 or GPAT4 or GPAT2
   Evidence: PMID 12573444, 17170135, 17389595

53. HMR_0534, EC 2.3.1.15
   linoleoyl-CoA + sn-glycerol-3-phosphate => 1-acylglycerol-3P-lin + CoA  (cytosol)
   Genes: GPAM or GPAT3 or GPAT4 or GPAT2
   Evidence: PMID 12573444, 17170135, 17389595

54. HMR_0535, EC 2.3.1.15
   gamma-linolenoyl-CoA + sn-glycerol-3-phosphate => 1-acylglycerol-3P-gamma-lin + CoA  (cytosol)
   Genes: GPAM or GPAT3 or GPAT4 or GPAT2
   Evidence: PMID 12573444, 17170135, 17389595

55. HMR_0536, EC 2.3.1.15
   dihomo-gamma-linolenoyl-CoA + sn-glycerol-3-phosphate => 1-acylglycerol-3P-dihomo-gamma + CoA  (cytosol)
   Genes: GPAM or GPAT3 or GPAT4 or GPAT2
   Evidence: PMID 12573444, 17170135, 17389595

56. HMR_0537, EC 2.3.1.15
   arachidonyl-CoA + sn-glycerol-3-phosphate => 1-acylglycerol-3P-arach + CoA  (cytosol)
   Genes: GPAM or GPAT3 or GPAT4 or GPAT2
   Evidence: PMID 12573444, 17170135, 17389595

57. HMR_0538, EC 2.3.1.15
   (7Z,10Z,13Z,16Z)-docosatetraenoyl-CoA + sn-glycerol-3-phosphate => 1-acylglycerol-3P-7,10,13,16-docosa + CoA  (cytosol)
   Genes: GPAM or GPAT3 or GPAT4 or GPAT2
   Evidence: PMID 12573444, 17170135, 17389595

58. HMR_0539, EC 2.3.1.15
   (9Z,12Z,15Z,18Z)-tetracosatetraenoyl-CoA + sn-glycerol-3-phosphate => 1-acylglycerol-3P-9,12,15,18-tetraco + CoA  (cytosol)
   Genes: GPAM or GPAT3 or GPAT4 or GPAT2
   Evidence: PMID 12573444, 17170135, 17389595

59. HMR_0540, EC 2.3.1.15
   (6Z,9Z,12Z,15Z,18Z)-tetracosapentaenoyl-CoA + sn-glycerol-3-phosphate => 1-acylglycerol-3P-6,9,12,15,18-tetraco + CoA  (cytosol)
   Genes: GPAM or GPAT3 or GPAT4 or GPAT2
   Evidence: PMID 12573444, 17170135, 17389595

60. HMR_0541, EC 2.3.1.15
   (4Z,7Z,10Z,13Z,16Z)-docosapentaenoyl-CoA + sn-glycerol-3-phosphate => 1-acylglycerol-3P-4,7,10,13,16-docosa + CoA  (cytosol)
   Genes: GPAM or GPAT3 or GPAT4 or GPAT2
   Evidence: PMID 12573444, 17170135, 17389595

61. HMR_0542, EC 2.3.1.15
   (11Z,14Z)-eicosadienoyl-CoA + sn-glycerol-3-phosphate => 1-acylglycerol-3P-11,14-eicosa + CoA  (cytosol)
   Genes: GPAM or GPAT3 or GPAT4 or GPAT2
   Evidence: PMID 12573444, 17170135, 17389595

62. HMR_0543, EC 2.3.1.15
   (13Z,16Z)-docosadienoyl-CoA + sn-glycerol-3-phosphate => 1-acylglycerol-3P-13,16-docosa + CoA  (cytosol)
   Genes: GPAM or GPAT3 or GPAT4 or GPAT2
   Evidence: PMID 12573444, 17170135, 17389595

63. HMR_0544, EC 2.3.1.15
   10,13,16-docosatrienoyl-CoA + sn-glycerol-3-phosphate => 1-acylglycerol-3P-10,13,16-docosa + CoA  (cytosol)
   Genes: GPAM or GPAT3 or GPAT4 or GPAT2
   Evidence: PMID 12573444, 17170135, 17389595

64. HMR_0673, EC 2.7.1.94
   1-acylglycerol-LD-TG1 pool + ATP => 1-acylglycerol-3P-LD-TG1 pool + ADP  (cytosol)
   Genes: AGK

65. HMR_0588, EC 2.3.1.51
   1-acylglycerol-3P-LD-TG1 pool + acyl-CoA-LD-TG2 pool => CoA + phosphatidate-LD-TAG pool  (cytosol)
   Genes: ABHD5 or AGPAT5 or AGPAT3 or AGPAT2 or MBOAT1 or LCLAT1 or AGPAT1
   Evidence: PMID 16620771

66. HMR_0596, EC 3.1.3.4
   H2O + phosphatidate-LD-TAG pool => 1,2-diacylglycerol-LD-TAG pool + Pi  (cytosol)
   Genes: LPIN2 or PLPPR2 or LPIN1 or PLPP2 or PLPP5 or PLPP3
   Evidence: PMID 15258914, 8403799

67. HMR_0674, EC 2.7.1.94
   1-acylglycerol-LD-PC pool + ATP => 1-acylglycerol-3P-LD-PC pool + ADP + H+  (cytosol)
   Genes: AGK

68. HMR_0675, EC 2.7.1.94
   1-acylglycerol-LD-PE pool + ATP => 1-acylglycerol-3P-LD-PE pool + ADP + H+  (cytosol)
   Genes: AGK

69. HMR_0676, EC 2.7.1.94
   1-acylglycerol-LD-PS pool + ATP => 1-acylglycerol-3P-LD-PS pool + ADP + H+  (cytosol)
   Genes: AGK

70. HMR_0677, EC 2.7.1.94
   1-acylglycerol-LD-PI pool + ATP => 1-acylglycerol-3P-LD-PI pool + ADP + H+  (cytosol)
   Genes: AGK

71. Acylglycerol Kinase, EC 2.7.1.94
   1-acylglycerol-LD-SM pool + ATP => 1-acylglycerol-3P-LD-SM pool + ADP + H+  (cytosol)
   Genes: AGK

72. HMR_5254, EC 3.1.1.4
   H2O + PC-LD pool => 2-lysolecithin pool + fatty acid-LD-PC pool  (lysosome)
   Genes: PLA2G4A or PLA2G12A or PLA2G4D or JMJD7-PLA2G4B or PLAAT3 or PLA2G6 or PLA2G4B
   Evidence: PMID 11275266, 14744027, 7356635

73. HMR_7599, EC 2.7.8.1
   1-alkyl-2-acylglycerol + CDP-ethanolamine => 1-alkyl-2-acylglycerophosphoethanolamine + CMP  (cytosol)
   Genes: CEPT1 or SELENOI

Genes: AKR1B1, AKR1A1, ADH5, ALDH3A2, ALDH1B1, ALDH9A1, GPAM, GPAT3, GPAT4, GPAT2, ABHD5, AGPAT5, AGPAT3, AGPAT2, MBOAT1, LCLAT1, AGPAT1, LPIN2, PLPPR2, LPIN1, PLPP2, PLPP5, PLPP3, AGK, PLA2G4A, PLA2G12A, PLA2G4D, JMJD7-PLA2G4B, PLAAT3, PLA2G6, PLA2G4B, CEPT1, SELENOI

Subsystem: Glycerolipid metabolism